Pathway: Biosynthesis of amino acids - Pseudomonas atacamensis
KEGG pathway pata01230
Organism: Pseudomonas atacamensis (Prokaryotes > Bacteria > other Gammaproteobacteria > Pseudomonas)
Genes are placed on KEGG's reference pathway by orthology. The organism may not use every step.
Only part of this genome's gene assignments is listed here.
Class: Pathway map

Valine/isoleucine biosynthesis, pyruvate => valine / 2-oxobutanoate => isoleucine (module M00019, complete in this genome)
(1) Pyruvate => (S)-2-Acetolactate. (S)-2-Acetolactate + CO2 <=> 2 Pyruvate (R00226, EC 2.2.1.6). Catalysed by acetolactate synthase I/II/III large subunit: JWU58_05090; acetolactate synthase I/III small subunit: ilvN (JWU58_05095).
(2) (S)-2-Acetolactate <=> 3-Hydroxy-3-methyl-2-oxobutanoic acid (R05071, EC 1.1.1.86). Catalysed by ketol-acid reductoisomerase: ilvC (JWU58_05100).
(3) 3-Hydroxy-3-methyl-2-oxobutanoic acid => (R)-2,3-Dihydroxy-3-methylbutanoate. (R)-2,3-Dihydroxy-3-methylbutanoate + NADP+ <=> 3-Hydroxy-3-methyl-2-oxobutanoic acid + NADPH + H+ (R04440, EC 1.1.1.86). Catalysed by ketol-acid reductoisomerase: ilvC.
  Alternative to steps 2-3: (S)-2-Acetolactate => (R)-2,3-Dihydroxy-3-methylbutanoate. (R)-2,3-Dihydroxy-3-methylbutanoate + NADP+ <=> (S)-2-Acetolactate + NADPH + H+ (R04439, EC 1.1.1.86). Catalysed by ketol-acid reductoisomerase: ilvC.
(4) (R)-2,3-Dihydroxy-3-methylbutanoate => 3-Methyl-2-oxobutanoic acid. (R)-2,3-Dihydroxy-3-methylbutanoate <=> 3-Methyl-2-oxobutanoic acid + H2O (R04441, EC 4.2.1.9). Catalysed by dihydroxy-acid dehydratase: ilvD (JWU58_02285).
(5) 3-Methyl-2-oxobutanoic acid <=> L-Valine. Reaction R01214.
(6) New starting compound: 2-Oxobutanoate => (S)-2-Aceto-2-hydroxybutanoate. Pyruvate + 2-Oxobutanoate <=> (S)-2-Aceto-2-hydroxybutanoate + CO2 (R08648, EC 2.2.1.6). Catalysed by acetolactate synthase I/II/III large subunit: JWU58_05090; acetolactate synthase I/III small subunit: ilvN.
(7) (S)-2-Aceto-2-hydroxybutanoate <=> (R)-3-Hydroxy-3-methyl-2-oxopentanoate (R05069, EC 1.1.1.86). Catalysed by ketol-acid reductoisomerase: ilvC.
(8) (R)-3-Hydroxy-3-methyl-2-oxopentanoate => (R)-2,3-Dihydroxy-3-methylpentanoate. (R)-2,3-Dihydroxy-3-methylpentanoate + NADP+ <=> (R)-3-Hydroxy-3-methyl-2-oxopentanoate + NADPH + H+ (R05068, EC 1.1.1.86). Catalysed by ketol-acid reductoisomerase: ilvC.
(9) (R)-2,3-Dihydroxy-3-methylpentanoate => (S)-3-Methyl-2-oxopentanoic acid. (R)-2,3-Dihydroxy-3-methylpentanoate <=> (S)-3-Methyl-2-oxopentanoic acid + H2O (R05070, EC 4.2.1.9). Catalysed by dihydroxy-acid dehydratase: ilvD.
(10) (S)-3-Methyl-2-oxopentanoic acid <=> L-Isoleucine. Reaction R02199.

Lysine biosynthesis, succinyl-DAP pathway, aspartate => lysine (module M00016, complete in this genome)
(1) L-Aspartate => 4-Phospho-L-aspartate. Reaction R00480.
(2) 4-Phospho-L-aspartate => L-Aspartate 4-semialdehyde. L-Aspartate 4-semialdehyde + Orthophosphate + NADP+ <=> 4-Phospho-L-aspartate + NADPH + H+ (R02291, EC 1.2.1.11). Catalysed by aspartate-semialdehyde dehydrogenase: asd (JWU58_17850).
(3) L-Aspartate 4-semialdehyde => (2S,4S)-4-Hydroxy-2,3,4,5-tetrahydrodipicolinate. Reaction R10147.
(4) (2S,4S)-4-Hydroxy-2,3,4,5-tetrahydrodipicolinate => 2,3,4,5-Tetrahydrodipicolinate. 2,3,4,5-Tetrahydrodipicolinate + NAD+ + H2O <=> (2S,4S)-4-Hydroxy-2,3,4,5-tetrahydrodipicolinate + NADH + H+ (R04198, EC 1.17.1.8). Catalysed by 4-hydroxy-tetrahydrodipicolinate reductase: dapB (JWU58_23695). Alternatively: 2,3,4,5-Tetrahydrodipicolinate + NADP+ + H2O <=> (2S,4S)-4-Hydroxy-2,3,4,5-tetrahydrodipicolinate + NADPH + H+ (R04199, EC 1.17.1.8). Catalysed by 4-hydroxy-tetrahydrodipicolinate reductase: dapB.
(5) 2,3,4,5-Tetrahydrodipicolinate => N-Succinyl-2-L-amino-6-oxoheptanedioate. Succinyl-CoA + 2,3,4,5-Tetrahydrodipicolinate + H2O <=> CoA + N-Succinyl-2-L-amino-6-oxoheptanedioate (R04365, EC 2.3.1.117). Catalysed by 2,3,4,5-tetrahydropyridine-2,6-dicarboxylate N-succinyltransferase: dapD (JWU58_22095).
(6) N-Succinyl-2-L-amino-6-oxoheptanedioate => N-Succinyl-LL-2,6-diaminoheptanedioate. N-Succinyl-LL-2,6-diaminoheptanedioate + 2-Oxoglutarate <=> N-Succinyl-2-L-amino-6-oxoheptanedioate + L-Glutamate (R04475, EC 2.6.1.17). Catalysed by acetylornithine/N-succinyldiaminopimelate aminotransferase: JWU58_05840; N-succinyldiaminopimelate aminotransferase: dapC (JWU58_22080).
(7) N-Succinyl-LL-2,6-diaminoheptanedioate => LL-2,6-Diaminoheptanedioate. N-Succinyl-LL-2,6-diaminoheptanedioate + H2O <=> Succinate + LL-2,6-Diaminoheptanedioate (R02734, EC 3.5.1.18). Catalysed by succinyl-diaminopimelate desuccinylase: dapE (JWU58_22120).
(8) LL-2,6-Diaminoheptanedioate => meso-2,6-Diaminoheptanedioate. Reaction R02735.
(9) meso-2,6-Diaminoheptanedioate => L-Lysine. meso-2,6-Diaminoheptanedioate <=> L-Lysine + CO2 (R00451, EC 4.1.1.20). Catalysed by diaminopimelate decarboxylase: lysA (JWU58_01660).

Tryptophan biosynthesis, chorismate => tryptophan (module M00023, complete in this genome)
(1) Chorismate => Anthranilate. Chorismate + Ammonia <=> Anthranilate + Pyruvate + H2O (R00985, EC 4.1.3.27). Catalysed by anthranilate synthase component II: JWU58_03430. Alternatively: Chorismate + L-Glutamine <=> Anthranilate + Pyruvate + L-Glutamate (R00986, EC 4.1.3.27). Catalysed by anthranilate synthase component II: JWU58_03430.
(2) Anthranilate => N-(5-Phospho-D-ribosyl)anthranilate. N-(5-Phospho-D-ribosyl)anthranilate + Diphosphate <=> Anthranilate + 5-Phospho-alpha-D-ribose 1-diphosphate (R01073, EC 2.4.2.18). Catalysed by anthranilate phosphoribosyltransferase: trpD (JWU58_03435).
(3) N-(5-Phospho-D-ribosyl)anthranilate => 1-(2-Carboxyphenylamino)-1-deoxy-D-ribulose 5-phosphate. Reaction R03509.
(4) 1-(2-Carboxyphenylamino)-1-deoxy-D-ribulose 5-phosphate => Indoleglycerol phosphate. 1-(2-Carboxyphenylamino)-1-deoxy-D-ribulose 5-phosphate <=> Indoleglycerol phosphate + CO2 + H2O (R03508, EC 4.1.1.48). Catalysed by indole-3-glycerol phosphate synthase: trpC (JWU58_03440).
(5) Indoleglycerol phosphate => L-Tryptophan. L-Serine + Indoleglycerol phosphate <=> L-Tryptophan + D-Glyceraldehyde 3-phosphate + H2O (R02722, EC 4.2.1.20). Catalysed by tryptophan synthase beta chain: trpB (JWU58_00070).

Ornithine biosynthesis, glutamate => ornithine (module M00028, complete in this genome)
(1) L-Glutamate => N-Acetyl-L-glutamate. Acetyl-CoA + L-Glutamate <=> CoA + N-Acetyl-L-glutamate (R00259, EC 2.3.1.1). Catalysed by glutamate N-acetyltransferase / amino-acid N-acetyltransferase: argJ (JWU58_06845); amino-acid N-acetyltransferase: argA (JWU58_02010).
(2) N-Acetyl-L-glutamate => N-Acetyl-L-glutamate 5-phosphate. ATP + N-Acetyl-L-glutamate <=> ADP + N-Acetyl-L-glutamate 5-phosphate (R02649, EC 2.7.2.8). Catalysed by acetylglutamate kinase: argB (JWU58_01450).
(3) N-Acetyl-L-glutamate 5-phosphate => N-Acetyl-L-glutamate 5-semialdehyde. Reaction R03443.
(4) N-Acetyl-L-glutamate 5-semialdehyde => N-Acetylornithine. N-Acetylornithine + 2-Oxoglutarate <=> N-Acetyl-L-glutamate 5-semialdehyde + L-Glutamate (R02283, EC 2.6.1.11). Catalysed by acetylornithine/N-succinyldiaminopimelate aminotransferase: JWU58_05840.
(5) N-Acetylornithine => L-Ornithine. N-Acetylornithine + H2O <=> Acetate + L-Ornithine (R00669, EC 3.5.1.16). Catalysed by acetylornithine deacetylase: argE (JWU58_02005). Alternatively: N-Acetylornithine + L-Glutamate <=> L-Ornithine + N-Acetyl-L-glutamate (R02282, EC 2.3.1.35). Catalysed by glutamate N-acetyltransferase / amino-acid N-acetyltransferase: argJ.

Pentose phosphate pathway, non-oxidative phase, fructose-6P => ribose-5P (module M00007, complete in this genome)
(1) D-Fructose 6-phosphate + D-Glyceraldehyde 3-phosphate <=> D-Erythrose 4-phosphate + D-Xylulose 5-phosphate (R01067, EC 2.2.1.1). Catalysed by transketolase: JWU58_15565.
(2) D-Erythrose 4-phosphate + D-Fructose 6-phosphate <=> Sedoheptulose 7-phosphate + D-Glyceraldehyde 3-phosphate. Sedoheptulose 7-phosphate + D-Glyceraldehyde 3-phosphate <=> D-Erythrose 4-phosphate + D-Fructose 6-phosphate (R08575, EC 2.2.1.2). Catalysed by transaldolase: tal (JWU58_09580).
(3) Sedoheptulose 7-phosphate + D-Glyceraldehyde 3-phosphate <=> D-Ribose 5-phosphate + D-Xylulose 5-phosphate (R01641, EC 2.2.1.1). Catalysed by transketolase: JWU58_15565.
(4) D-Xylulose 5-phosphate <=> D-Ribulose 5-phosphate. D-Ribulose 5-phosphate <=> D-Xylulose 5-phosphate (R01529, EC 5.1.3.1). Catalysed by ribulose-phosphate 3-epimerase: rpe (JWU58_03410).
(5) D-Ribulose 5-phosphate <=> D-Ribose 5-phosphate. D-Ribose 5-phosphate <=> D-Ribulose 5-phosphate (R01056, EC 5.3.1.6). Catalysed by ribose 5-phosphate isomerase A: rpiA (JWU58_02170).

Shikimate pathway, phosphoenolpyruvate + erythrose-4P => chorismate (module M00022, complete in this genome)
(1) Phosphoenolpyruvate + D-Erythrose 4-phosphate => 2-Dehydro-3-deoxy-D-arabino-heptonate 7-phosphate. Reaction R01826.
(2) 2-Dehydro-3-deoxy-D-arabino-heptonate 7-phosphate => 3-Dehydroquinate. 2-Dehydro-3-deoxy-D-arabino-heptonate 7-phosphate <=> 3-Dehydroquinate + Orthophosphate (R03083, EC 4.2.3.4). Catalysed by 3-dehydroquinate synthase: aroB (JWU58_25355).
(3) 3-Dehydroquinate => 3-Dehydroshikimate. 3-Dehydroquinate <=> 3-Dehydroshikimate + H2O (R03084, EC 4.2.1.10). Catalysed by 3-dehydroquinate dehydratase II: aroQ (JWU58_04515), aroQ (JWU58_24295).
(4) 3-Dehydroshikimate => Shikimate. Reaction R02413.
(5) Shikimate => Shikimate 3-phosphate. ATP + Shikimate <=> ADP + Shikimate 3-phosphate (R02412, EC 2.7.1.71). Catalysed by shikimate kinase: aroK (JWU58_25360).
(6) Shikimate 3-phosphate => 5-O-(1-Carboxyvinyl)-3-phosphoshikimate. Reaction R03460.
(7) 5-O-(1-Carboxyvinyl)-3-phosphoshikimate => Chorismate. 5-O-(1-Carboxyvinyl)-3-phosphoshikimate <=> Chorismate + Orthophosphate (R01714, EC 4.2.3.5). Catalysed by chorismate synthase: aroC (JWU58_18790).

Glycolysis, core module involving three-carbon compounds (module M00002, complete in this genome)
(1) Glycerone phosphate <=> D-Glyceraldehyde 3-phosphate. D-Glyceraldehyde 3-phosphate <=> Glycerone phosphate (R01015, EC 5.3.1.1). Catalysed by triosephosphate isomerase (TIM): JWU58_23645.
(2) D-Glyceraldehyde 3-phosphate <=> 3-Phospho-D-glyceroyl phosphate. D-Glyceraldehyde 3-phosphate + Orthophosphate + NAD+ <=> 3-Phospho-D-glyceroyl phosphate + NADH + H+ (R01061, EC 1.2.1.12). Catalysed by glyceraldehyde 3-phosphate dehydrogenase (phosphorylating): JWU58_09490.
(3) 3-Phospho-D-glyceroyl phosphate <=> 3-Phospho-D-glycerate. Reaction R01512.
(4) 3-Phospho-D-glycerate <=> 2-Phospho-D-glycerate. Reaction R01518.
(5) 2-Phospho-D-glycerate <=> Phosphoenolpyruvate. 2-Phospho-D-glycerate <=> Phosphoenolpyruvate + H2O (R00658, EC 4.2.1.11). Catalysed by enolase 1/2/3: eno (JWU58_21965).
(6) Phosphoenolpyruvate => Pyruvate. ATP + Pyruvate <=> ADP + Phosphoenolpyruvate (R00200, EC 2.7.1.40). Catalysed by pyruvate kinase: pyk (JWU58_06720), pyk (JWU58_19705).

Serine biosynthesis, glycerate-3P => serine (module M00020, complete in this genome)
(1) 3-Phospho-D-glycerate <=> 3-Phosphonooxypyruvate. 3-Phospho-D-glycerate + NAD+ <=> 3-Phosphonooxypyruvate + NADH + H+ (R01513, EC 1.1.1.95). Catalysed by D-3-phosphoglycerate dehydrogenase / 2-oxoglutarate reductase: serA (JWU58_02145).
(2) 3-Phosphonooxypyruvate <=> O-Phospho-L-serine. O-Phospho-L-serine + 2-Oxoglutarate <=> 3-Phosphonooxypyruvate + L-Glutamate (R04173, EC 2.6.1.52). Catalysed by phosphoserine aminotransferase: serC (JWU58_08530).
(3) O-Phospho-L-serine => L-Serine. O-Phospho-L-serine + H2O <=> L-Serine + Orthophosphate (R00582, EC 3.1.3.3). Catalysed by phosphoserine phosphatase: serB (JWU58_24885); phosphoserine / homoserine phosphotransferase: thrH (JWU58_18550).

Citrate cycle, first carbon oxidation, oxaloacetate => 2-oxoglutarate (module M00010, complete in this genome)
(1) Oxaloacetate + Acetyl-CoA => Citrate. Citrate + CoA <=> Acetyl-CoA + H2O + Oxaloacetate (R00351, EC 2.3.3.1, 2.3.3.5). Catalysed by citrate synthase: gltA (JWU58_19625); 2-methylcitrate synthase: prpC (JWU58_18515).
(2) Citrate => Isocitrate. Citrate <=> cis-Aconitate + H2O (R01325, EC 4.2.1.3). Catalysed by aconitate hydratase 2 / 2-methylisocitrate dehydratase: acnB (JWU58_11540); aconitate hydratase A / 2-methylisocitrate dehydratase: acnA (JWU58_09355). Then: Isocitrate <=> cis-Aconitate + H2O (R01900, EC 4.2.1.3). Catalysed by aconitate hydratase 2 / 2-methylisocitrate dehydratase: acnB; aconitate hydratase A / 2-methylisocitrate dehydratase: acnA. Alternatively: Citrate <=> Isocitrate (R01324, EC 4.2.1.3). Catalysed by aconitate hydratase 2 / 2-methylisocitrate dehydratase: acnB; aconitate hydratase A / 2-methylisocitrate dehydratase: acnA.
(3) Isocitrate => 2-Oxoglutarate. Isocitrate + NADP+ <=> Oxalosuccinate + NADPH + H+ (R01899, EC 1.1.1.42). Catalysed by isocitrate dehydrogenase: JWU58_10675. Then: Oxalosuccinate <=> 2-Oxoglutarate + CO2 (R00268, EC 1.1.1.42). Catalysed by isocitrate dehydrogenase: JWU58_10675. Alternatively: Isocitrate + NADP+ <=> 2-Oxoglutarate + CO2 + NADPH + H+ (R00267, EC 1.1.1.42). Catalysed by isocitrate dehydrogenase: JWU58_10675.

Phenylalanine biosynthesis, chorismate => phenylpyruvate => phenylalanine (module M00024, complete in this genome)
(1) Chorismate <=> Prephenate (R01715, EC 5.4.99.5). Catalysed by chorismate mutase / prephenate dehydratase: pheA (JWU58_08535).
(2) Prephenate => Phenylpyruvate. Prephenate <=> Phenylpyruvate + H2O + CO2 (R01373, EC 4.2.1.51). Catalysed by chorismate mutase / prephenate dehydratase: pheA.
(3) Phenylpyruvate => L-Phenylalanine. Reaction R00694.

Isoleucine biosynthesis, pyruvate => 2-oxobutanoate (module M00535, partly present)
(1) Pyruvate => (R)-2-Methylmalate. Reaction R07399.
(2) (R)-2-Methylmalate => 2-Methylmaleate. (R)-2-Methylmalate <=> 2-Methylmaleate + H2O (R03896, EC 4.2.1.35). Catalysed by 3-isopropylmalate/(R)-2-methylmalate dehydratase large subunit: leuC (JWU58_17870); 3-isopropylmalate/(R)-2-methylmalate dehydratase small subunit: leuD (JWU58_17865).
(3) 2-Methylmaleate => D-erythro-3-Methylmalate. 2-Methylmaleate + H2O <=> D-erythro-3-Methylmalate (R03898, EC 4.2.1.35). Catalysed by 3-isopropylmalate/(R)-2-methylmalate dehydratase large subunit: leuC; 3-isopropylmalate/(R)-2-methylmalate dehydratase small subunit: leuD.
(4) D-erythro-3-Methylmalate => 2-Oxobutanoate. 2-Oxobutanoate + CO2 + NADH + H+ <=> D-erythro-3-Methylmalate + NAD+ (R00994, EC 1.1.1.85). Catalysed by 3-isopropylmalate dehydrogenase: leuB (JWU58_17855).

Further reactions
  L-Homoserine => O-Succinyl-L-homoserine. Succinyl-CoA + L-Homoserine <=> CoA + O-Succinyl-L-homoserine (R01777, EC 2.3.1.46). Catalysed by homoserine O-acetyltransferase/O-succinyltransferase: JWU58_02465.
  L-Homoserine => O-Phospho-L-homoserine. ATP + L-Homoserine <=> ADP + O-Phospho-L-homoserine (R01771, EC 2.7.1.39). Catalysed by phosphoserine / homoserine phosphotransferase: thrH.
  L-Homocysteine => L-Methionine. 5-Methyltetrahydrofolate + L-Homocysteine <=> Tetrahydrofolate + L-Methionine (R00946, EC 2.1.1.13). Catalysed by 5-methyltetrahydrofolate--homocysteine methyltransferase: metH (JWU58_15145).
  L-Homocysteine => L-Methionine. 5-Methyltetrahydropteroyltri-L-glutamate + L-Homocysteine <=> Tetrahydropteroyltri-L-glutamate + L-Methionine (R04405, EC 2.1.1.14). Catalysed by 5-methyltetrahydropteroyltriglutamate--homocysteine methyltransferase: metE (JWU58_11960).
  N-Acetyl-L-citrulline => L-Citrulline. N-Acetyl-L-citrulline + H2O <=> Acetate + L-Citrulline (R09107, EC 3.5.1.16). Catalysed by acetylornithine deacetylase: argE.
  N-(L-Arginino)succinate => L-Arginine + Fumarate. N-(L-Arginino)succinate <=> Fumarate + L-Arginine (R01086, EC 4.3.2.1). Catalysed by argininosuccinate lyase: argH (JWU58_01705).
  L-Threonine => 2-Oxobutanoate. L-Threonine <=> 2-Oxobutanoate + Ammonia (R00996, EC 4.3.1.19). Catalysed by threonine dehydratase: ilvA (JWU58_02175), ilvA (JWU58_12710).
  D-Fructose 1,6-bisphosphate <=> D-Glyceraldehyde 3-phosphate. D-Fructose 1,6-bisphosphate <=> Glycerone phosphate + D-Glyceraldehyde 3-phosphate (R01068, EC 4.1.2.13). Catalysed by fructose-bisphosphate aldolase, class II: fba (JWU58_02755).
  L-Arogenate => L-Phenylalanine. L-Arogenate <=> L-Phenylalanine + H2O + CO2 (R00691, EC 4.2.1.51). Catalysed by chorismate mutase / prephenate dehydratase: pheA.
  L-Serine => O-Acetyl-L-serine. L-Serine + Acetyl-CoA <=> O-Acetyl-L-serine + CoA (R00586, EC 2.3.1.30). Catalysed by serine O-acetyltransferase: JWU58_26150.
  L-Serine + L-Homocysteine => L-Cystathionine. L-Serine + L-Homocysteine <=> L-Cystathionine + H2O (R01290, EC 4.2.1.22). Catalysed by cystathionine beta-synthase: JWU58_11955.
  Phosphoribosyl-AMP => 5-(5-Phospho-D-ribosylaminoformimino)-1-(5-phosphoribosyl)-imidazole-4-carboxamide. Phosphoribosyl-AMP + H2O <=> 5-(5-Phospho-D-ribosylaminoformimino)-1-(5-phosphoribosyl)-imidazole-4-carboxamide (R04037, EC 3.5.4.19). Catalysed by phosphoribosyl-AMP cyclohydrolase: hisI (JWU58_25490).
  5-(5-Phospho-D-ribosylaminoformimino)-1-(5-phosphoribosyl)-imidazole-4-carboxamide <=> N-(5'-Phospho-D-1'-ribulosylformimino)-5-amino-1-(5''-phospho-D-ribosyl)-4-imidazolecarboxamide (R04640, EC 5.3.1.16). Catalysed by phosphoribosylformimino-5-aminoimidazole carboxamide ribotide isomerase: hisA (JWU58_25755).
  N-(5'-Phospho-D-1'-ribulosylformimino)-5-amino-1-(5''-phospho-D-ribosyl)-4-imidazolecarboxamide => D-erythro-1-(Imidazol-4-yl)glycerol 3-phosphate. N-(5'-Phospho-D-1'-ribulosylformimino)-5-amino-1-(5''-phospho-D-ribosyl)-4-imidazolecarboxamide + L-Glutamine <=> D-erythro-1-(Imidazol-4-yl)glycerol 3-phosphate + 1-(5'-Phosphoribosyl)-5-amino-4-imidazolecarboxamide + L-Glutamate (R04558, EC 4.3.2.10). Catalysed by imidazole glycerol-phosphate synthase subunit HisF: hisF (JWU58_25750); imidazole glycerol-phosphate synthase subunit HisH: hisH (JWU58_25765).
  D-erythro-1-(Imidazol-4-yl)glycerol 3-phosphate => 3-(Imidazol-4-yl)-2-oxopropyl phosphate. D-erythro-1-(Imidazol-4-yl)glycerol 3-phosphate <=> 3-(Imidazol-4-yl)-2-oxopropyl phosphate + H2O (R03457, EC 4.2.1.19). Catalysed by imidazoleglycerol-phosphate dehydratase: hisB (JWU58_25770).
  Pyruvate => Oxaloacetate. ATP + Pyruvate + HCO3- <=> ADP + Orthophosphate + Oxaloacetate (R00344, EC 6.4.1.1). Catalysed by pyruvate carboxylase subunit A: JWU58_00925; pyruvate carboxylase subunit B: oadA (JWU58_00930).
  3-Methyl-2-oxobutanoic acid => alpha-Isopropylmalate. alpha-Isopropylmalate + CoA <=> Acetyl-CoA + 3-Methyl-2-oxobutanoic acid + H2O (R01213, EC 2.3.3.13). Catalysed by 2-isopropylmalate synthase: leuA (JWU58_06040).
  alpha-Isopropylmalate => (2R,3S)-3-Isopropylmalate. (2R,3S)-3-Isopropylmalate <=> alpha-Isopropylmalate (R10170, EC 4.2.1.33). Catalysed by 3-isopropylmalate/(R)-2-methylmalate dehydratase large subunit: leuC; 3-isopropylmalate/(R)-2-methylmalate dehydratase small subunit: leuD.
  (2R,3S)-3-Isopropylmalate => 4-Methyl-2-oxopentanoate. (2R,3S)-3-Isopropylmalate + NAD+ <=> 4-Methyl-2-oxopentanoate + CO2 + NADH + H+ (R10052, EC 1.1.1.85). Catalysed by 3-isopropylmalate dehydrogenase: leuB.
  L-Aspartate => L-Asparagine. ATP + L-Aspartate + L-Glutamine + H2O <=> AMP + Diphosphate + L-Asparagine + L-Glutamate (R00578, EC 6.3.5.4). Catalysed by asparagine synthase (glutamine-hydrolysing): JWU58_08420.
  L-Glutamate => L-Glutamine. ATP + L-Glutamate + Ammonia <=> ADP + Orthophosphate + L-Glutamine (R00253, EC 6.3.1.2). Catalysed by glutamine synthetase: JWU58_02065, JWU58_02070, JWU58_07625, JWU58_11210, JWU58_11260, JWU58_13600, JWU58_16820, glnA (JWU58_25660).
  L-Glutamine => L-Glutamate. 2 L-Glutamate + NADP+ <=> L-Glutamine + 2-Oxoglutarate + NADPH + H+ (R00114, EC 1.4.1.13). Catalysed by glutamate synthase (NADPH) large chain: gltB (JWU58_25345).
  L-Threonine <=> Glycine. L-Threonine <=> Glycine + Acetaldehyde (R00751, EC 4.1.2.48). Catalysed by threonine aldolase: JWU58_02965.
  L-Serine => Pyruvate. L-Serine <=> Pyruvate + Ammonia (R00220, EC 4.3.1.17, 4.3.1.19). Catalysed by L-serine dehydratase: JWU58_02865; threonine dehydratase: ilvA.
  O-Acetyl-L-serine => S-Sulfo-L-cysteine. O-Acetyl-L-serine + Thiosulfate <=> S-Sulfo-L-cysteine + Acetate (R03132, EC 2.5.1.144). Catalysed by S-sulfo-L-cysteine synthase (O-acetyl-L-serine-dependent): cysM (JWU58_07820).
  L-Histidinol => L-Histidine. L-Histidinol + 2 NAD+ + H2O <=> L-Histidine + 2 NADH + 2 H+ (R01158, EC 1.1.1.23). Catalysed by histidinol dehydrogenase: hisD (JWU58_23155).

Modules complete in this genome
  Valine/isoleucine biosynthesis, pyruvate => valine / 2-oxobutanoate => isoleucine (M00019)
  Serine biosynthesis, glycerate-3P => serine (M00020)
  Cysteine biosynthesis, serine => cysteine (M00021)
  Shikimate pathway, phosphoenolpyruvate + erythrose-4P => chorismate (M00022)
  Tryptophan biosynthesis, chorismate => tryptophan (M00023)
  Phenylalanine biosynthesis, chorismate => phenylpyruvate => phenylalanine (M00024)
  Histidine biosynthesis, PRPP => histidine (M00026)
  Ornithine biosynthesis, glutamate => ornithine (M00028)
  Citrate cycle, first carbon oxidation, oxaloacetate => 2-oxoglutarate (M00010)
  Glycolysis, core module involving three-carbon compounds (M00002)
  Pentose phosphate pathway, non-oxidative phase, fructose-6P => ribose-5P (M00007)
  Lysine biosynthesis, succinyl-DAP pathway, aspartate => lysine (M00016)
  Isoleucine biosynthesis, threonine => 2-oxobutanoate => isoleucine (M00570)
  Leucine biosynthesis, 2-oxoisovalerate => 2-oxoisocaproate (M00432)
